Transport, periplasmatic in Escherichia coli KTE217 (part 6 of 6)
Subsystem of AGORA2 Escherichia coli KTE217, a genome-scale metabolic model of Escherichia coli KTE217, version 2.01. It holds 1132 reactions.

- SCH 57871 [extracellular space] ⇌ SCH 57871 [periplasm]. SCH 57871 diffusion extracellular to periplasm, no gene assigned.
- selenite [extracellular space] ⇌ selenite [periplasm]. selenite diffusion extracellular to periplasm, no gene assigned.
- selenate [extracellular space] ⇌ selenate [periplasm]. selenate diffusion extracellular to periplasm, no gene assigned.
- D-serine [extracellular space] ⇌ D-serine [periplasm]. D-serine diffusion extracellular to periplasm, no gene assigned.
- proton [periplasm] + D-serine [periplasm] ⇌ proton [cytosol] + D-serine [cytosol]. d_Serine transport via proton symport, periplasmatic, no gene assigned.
- L-serine [extracellular space] ⇌ L-serine [periplasm]. L-serine diffusion extracellular to periplasm, no gene assigned.
- proton [periplasm] + L-serine [periplasm] → proton [cytosol] + L-serine [cytosol]. Major Facilitator (Mfs) Tcdb:2.A.18.8.1, periplasmatic, no gene assigned.
- L-serine [periplasm] ⇌ L-serine [cytosol]. Major Facilitator (Mfs) Tcdb:2.A.1.44.1, periplasmatic, no gene assigned.
- Nw 1689 Acyl Glucuronide [extracellular space] ⇌ Nw 1689 Acyl Glucuronide [periplasm]. Nw 1689 Acyl Glucuronide diffusion extracellular to periplasm, no gene assigned.
- proton [periplasm] + Nw 1689 Acyl Glucuronide [periplasm] → proton [cytosol] + Nw 1689 Acyl Glucuronide [cytosol]. Glucuronate transport in via proton symport Nw 1689 Acyl Glucuronide, periplasmatic, no gene assigned.
- Nw 1689 (N-Dealkylated Safinamide) [cytosol] → Nw 1689 (N-Dealkylated Safinamide) [periplasm]. beta-glucuronidase reaction product export Nw 1689 (N-Dealkylated Safinamide), periplasmatic, no gene assigned.
- Nw 1689 (N-Dealkylated Safinamide) [extracellular space] ⇌ Nw 1689 (N-Dealkylated Safinamide) [periplasm]. Nw 1689 (N-Dealkylated Safinamide) diffusion extracellular to periplasm, no gene assigned.
- Sulfathiazole Glucuronide [extracellular space] ⇌ Sulfathiazole Glucuronide [periplasm]. Sulfathiazole Glucuronide diffusion extracellular to periplasm, no gene assigned.
- proton [periplasm] + Sulfathiazole Glucuronide [periplasm] → proton [cytosol] + Sulfathiazole Glucuronide [cytosol]. Glucuronate transport in via proton symport Sulfathiazole Glucuronide, periplasmatic, no gene assigned.
- Sulfathiazole [cytosol] → Sulfathiazole [periplasm]. beta-glucuronidase reaction product export Sulfathiazole, periplasmatic, no gene assigned.
- Sulfathiazole [extracellular space] ⇌ Sulfathiazole [periplasm]. Sulfathiazole diffusion extracellular to periplasm, no gene assigned.
- Siroheme [extracellular space] ⇌ Siroheme [periplasm]. Siroheme diffusion extracellular to periplasm, no gene assigned.
- ATP [cytosol] + Water [cytosol] + Siroheme [periplasm] → ADP [cytosol] + proton [cytosol] + hydrogenphosphate [cytosol] + Siroheme [cytosol]. Siroheme transport via ABC system, periplasmatic, no gene assigned.
- simvastatin-acyl-glucuronide [extracellular space] ⇌ simvastatin-acyl-glucuronide [periplasm]. simvastatin-acyl-glucuronide diffusion extracellular to periplasm, no gene assigned.
- proton [periplasm] + simvastatin-acyl-glucuronide [periplasm] → proton [cytosol] + simvastatin-acyl-glucuronide [cytosol]. Glucuronate transport in via proton symport simvastatin-acyl-glucuronide, periplasmatic, no gene assigned.
- 2-Sulfamoylacetylphenol Glucuronide [extracellular space] ⇌ 2-Sulfamoylacetylphenol Glucuronide [periplasm]. 2-Sulfamoylacetylphenol Glucuronide diffusion extracellular to periplasm, no gene assigned.
- proton [periplasm] + 2-Sulfamoylacetylphenol Glucuronide [periplasm] → proton [cytosol] + 2-Sulfamoylacetylphenol Glucuronide [cytosol]. Glucuronate transport in via proton symport 2-Sulfamoylacetylphenol Glucuronide, periplasmatic, no gene assigned.
- 2-Sulfamoylacetylphenol [cytosol] → 2-Sulfamoylacetylphenol [periplasm]. beta-glucuronidase reaction product export 2-Sulfamoylacetylphenol, periplasmatic, no gene assigned.
- 2-Sulfamoylacetylphenol [extracellular space] ⇌ 2-Sulfamoylacetylphenol [periplasm]. 2-Sulfamoylacetylphenol diffusion extracellular to periplasm, no gene assigned.
- simvastatin dihydroxy acid form [cytosol] → simvastatin dihydroxy acid form [periplasm]. beta-glucuronidase reaction product export simvastatin dihydroxy acid form, periplasmatic, no gene assigned.
- simvastatin dihydroxy acid form [extracellular space] ⇌ simvastatin dihydroxy acid form [periplasm]. simvastatin dihydroxy acid form diffusion extracellular to periplasm, no gene assigned.
- SN38 glucuronide [extracellular space] ⇌ SN38 glucuronide [periplasm]. SN38 glucuronide diffusion extracellular to periplasm, no gene assigned.
- proton [periplasm] + SN38 glucuronide [periplasm] → proton [cytosol] + SN38 glucuronide [cytosol]. Glucuronate transport in via proton symport SN38 glucuronide, periplasmatic, no gene assigned.
- SN-38 [cytosol] → SN-38 [periplasm]. beta-glucuronidase reaction product export SN-38 (active metabolite of irinotecan), periplasmatic, no gene assigned.
- SN-38 [extracellular space] ⇌ SN-38 [periplasm]. SN-38 diffusion extracellular to periplasm, no gene assigned.
- sulfate [extracellular space] ⇌ sulfate [periplasm]. sulfate diffusion extracellular to periplasm, no gene assigned.
- proton [periplasm] + sulfate [periplasm] ⇌ proton [cytosol] + sulfate [cytosol]. sulfate transport in via proton symport, periplasmatic, no gene assigned.
- ATP [cytosol] + Water [cytosol] + sulfate [periplasm] → ADP [cytosol] + proton [cytosol] + hydrogenphosphate [cytosol] + sulfate [cytosol]. sulfate transport via ABC system, periplasmatic (EC 3.6.3.25), no gene assigned.
- Spermidine [extracellular space] ⇌ Spermidine [periplasm]. Spermidine diffusion extracellular to periplasm, no gene assigned.
- ATP [cytosol] + Water [cytosol] + Spermidine [periplasm] → ADP [cytosol] + proton [cytosol] + hydrogenphosphate [cytosol] + Spermidine [cytosol]. spermidine transport via ABC system, periplasmatic (EC 3.6.3.31), no gene assigned.
- Sulfinpyrazone Glucuronide [extracellular space] ⇌ Sulfinpyrazone Glucuronide [periplasm]. Sulfinpyrazone Glucuronide diffusion extracellular to periplasm, no gene assigned.
- proton [periplasm] + Sulfinpyrazone Glucuronide [periplasm] → proton [cytosol] + Sulfinpyrazone Glucuronide [cytosol]. Glucuronate transport in via proton symport Sulfinpyrazone Glucuronide, periplasmatic, no gene assigned.
- Sulfinpyrazone Sulfone Glucuronide [extracellular space] ⇌ Sulfinpyrazone Sulfone Glucuronide [periplasm]. Sulfinpyrazone Sulfone Glucuronide diffusion extracellular to periplasm, no gene assigned.
- proton [periplasm] + Sulfinpyrazone Sulfone Glucuronide [periplasm] → proton [cytosol] + Sulfinpyrazone Sulfone Glucuronide [cytosol]. Glucuronate transport in via proton symport Sulfinpyrazone Sulfone Glucuronide, periplasmatic, no gene assigned.
- Sulfinpyrazone Sulfone [cytosol] → Sulfinpyrazone Sulfone [periplasm]. beta-glucuronidase reaction product export Sulfinpyrazone Sulfone, periplasmatic, no gene assigned.
- Sulfinpyrazone Sulfone [extracellular space] ⇌ Sulfinpyrazone Sulfone [periplasm]. Sulfinpyrazone Sulfone diffusion extracellular to periplasm, no gene assigned.
- Sulfinpyrazone [cytosol] → Sulfinpyrazone [periplasm]. beta-glucuronidase reaction product export Sulfinpyrazone, periplasmatic, no gene assigned.
- Sulfinpyrazone [extracellular space] ⇌ Sulfinpyrazone [periplasm]. Sulfinpyrazone diffusion extracellular to periplasm, no gene assigned.
- Sitagliptin M3 (Ether Glucuronide Conjugate Of A Hydroxylated Derivative) [extracellular space] ⇌ Sitagliptin M3 (Ether Glucuronide Conjugate Of A Hydroxylated Derivative) [periplasm]. Sitagliptin M3 (Ether Glucuronide Conjugate Of A Hydroxylated Derivative) diffusion extracellular to periplasm, no gene assigned.
- proton [periplasm] + Sitagliptin M3 (Ether Glucuronide Conjugate Of A Hydroxylated Derivative) [periplasm] → proton [cytosol] + Sitagliptin M3 (Ether Glucuronide Conjugate Of A Hydroxylated Derivative) [cytosol]. Glucuronate transport in via proton symport Sitagliptin M3 (Ether Glucuronide Conjugate Of A Hydroxylated Derivative), periplasm... <Preview truncated at 128 characters>, no gene assigned.
- Sitagliptin M4 (N-Carbomyl Glucuronide Conjugate) [extracellular space] ⇌ Sitagliptin M4 (N-Carbomyl Glucuronide Conjugate) [periplasm]. Sitagliptin M4 (N-Carbomyl Glucuronide Conjugate) diffusion extracellular to periplasm, no gene assigned.
- proton [periplasm] + Sitagliptin M4 (N-Carbomyl Glucuronide Conjugate) [periplasm] → proton [cytosol] + Sitagliptin M4 (N-Carbomyl Glucuronide Conjugate) [cytosol]. Glucuronate transport in via proton symport Sitagliptin M4 (N-Carbomyl Glucuronide Conjugate), periplasmatic, no gene assigned.
- Sitagliptin [cytosol] → Sitagliptin [periplasm]. beta-glucuronidase reaction product export Sitagliptin, periplasmatic, no gene assigned.
- Sitagliptin [extracellular space] ⇌ Sitagliptin [periplasm]. Sitagliptin diffusion extracellular to periplasm, no gene assigned.
- Sucrose [extracellular space] ⇌ Sucrose [periplasm]. Sucrose diffusion extracellular to periplasm, no gene assigned.
- Phosphoenolpyruvate [cytosol] + Sucrose [periplasm] → Pyruvate [cytosol] + Sucrose 6-phosphate [cytosol]. sucrose transport via PEP:Pyr PTS, periplasmatic, no gene assigned.
- sulfoacetate [extracellular space] ⇌ sulfoacetate [periplasm]. sulfoacetate diffusion extracellular to periplasm, no gene assigned.
- ATP [cytosol] + Water [cytosol] + sulfoacetate [periplasm] → ADP [cytosol] + proton [cytosol] + hydrogenphosphate [cytosol] + sulfoacetate [cytosol]. sulfoacetate transport via ABC system, periplasmatic, no gene assigned.
- S-4-Hydroxywarfarin Glucuronate [extracellular space] ⇌ S-4-Hydroxywarfarin Glucuronate [periplasm]. S-4-Hydroxywarfarin Glucuronate diffusion extracellular to periplasm, no gene assigned.
- S-4-Hydroxywarfarin Glucuronate [periplasm] + proton [periplasm] → S-4-Hydroxywarfarin Glucuronate [cytosol] + proton [cytosol]. Glucuronate transport in via proton symport S-4-Hydroxywarfarin Glucuronate, periplasmatic, no gene assigned.
- S-4-Hydroxywarfarin [cytosol] → S-4-Hydroxywarfarin [periplasm]. beta-glucuronidase reaction product export S-4-Hydroxywarfarin, periplasmatic, no gene assigned.
- S-4-Hydroxywarfarin [extracellular space] ⇌ S-4-Hydroxywarfarin [periplasm]. S-4-Hydroxywarfarin diffusion extracellular to periplasm, no gene assigned.
- S-6-Hydroxywarfarin Glucuronate [extracellular space] ⇌ S-6-Hydroxywarfarin Glucuronate [periplasm]. S-6-Hydroxywarfarin Glucuronate diffusion extracellular to periplasm, no gene assigned.
- S-6-Hydroxywarfarin Glucuronate [periplasm] + proton [periplasm] → S-6-Hydroxywarfarin Glucuronate [cytosol] + proton [cytosol]. Glucuronate transport in via proton symport S-6-Hydroxywarfarin Glucuronate, periplasmatic, no gene assigned.
- S-6-Hydroxywarfarin [cytosol] → S-6-Hydroxywarfarin [periplasm]. beta-glucuronidase reaction product export S-6-Hydroxywarfarin, periplasmatic, no gene assigned.
- S-6-Hydroxywarfarin [extracellular space] ⇌ S-6-Hydroxywarfarin [periplasm]. S-6-Hydroxywarfarin diffusion extracellular to periplasm, no gene assigned.
- D-Tagaturonate [extracellular space] ⇌ D-Tagaturonate [periplasm]. D-Tagaturonate diffusion extracellular to periplasm, no gene assigned.
- ATP [cytosol] + Water [cytosol] + D-Tagaturonate [periplasm] → ADP [cytosol] + proton [cytosol] + hydrogenphosphate [cytosol] + D-Tagaturonate [cytosol]. D-Tagaturonate transport via ABC system, periplasmatic, no gene assigned.
- N-(2-Methyl-3-Chlorophenyl)-Anthranilic Acid [extracellular space] ⇌ N-(2-Methyl-3-Chlorophenyl)-Anthranilic Acid [periplasm]. N-(2-Methyl-3-Chlorophenyl)-Anthranilic Acid diffusion extracellular to periplasm, no gene assigned.
- proton [periplasm] + N-(2-Methyl-3-Chlorophenyl)-Anthranilic Acid [periplasm] → proton [cytosol] + N-(2-Methyl-3-Chlorophenyl)-Anthranilic Acid [cytosol]. Glucuronate transport in via proton symport N-(2-Methyl-3-Chlorophenyl)-Anthranilic Acid, periplasmatic, no gene assigned.
- Taurine [extracellular space] ⇌ Taurine [periplasm]. Taurine diffusion extracellular to periplasm, no gene assigned.
- ATP [cytosol] + Water [cytosol] + Taurine [periplasm] → ADP [cytosol] + proton [cytosol] + hydrogenphosphate [cytosol] + Taurine [cytosol]. taurine transport via ABC system, periplasmatic (EC 3.6.3.36), no gene assigned.
- taurocholate [extracellular space] ⇌ taurocholate [periplasm]. Taurocholate diffusion extracellular to periplasm, no gene assigned.
- taurochenodeoxycholate [extracellular space] ⇌ taurochenodeoxycholate [periplasm]. taurochenodeoxycholate diffusion extracellular to periplasm, no gene assigned.
- Taurodeoxycholic acid [extracellular space] ⇌ Taurodeoxycholic acid [periplasm]. Taurodeoxycholic acid diffusion extracellular to periplasm, no gene assigned.
- Troglitazone Glucuronide [extracellular space] ⇌ Troglitazone Glucuronide [periplasm]. Troglitazone Glucuronide diffusion extracellular to periplasm, no gene assigned.
- proton [periplasm] + Troglitazone Glucuronide [periplasm] → proton [cytosol] + Troglitazone Glucuronide [cytosol]. Glucuronate transport in via proton symport Troglitazone Glucuronide, periplasmatic, no gene assigned.
- Troglitazone [cytosol] → Troglitazone [periplasm]. beta-glucuronidase reaction product export Troglitazone, periplasmatic, no gene assigned.
- Troglitazone [extracellular space] ⇌ Troglitazone [periplasm]. Troglitazone diffusion extracellular to periplasm, no gene assigned.
- 5,6,7,8-Tetrahydrofolate [cytosol] → 5,6,7,8-Tetrahydrofolate [periplasm]. Tetrahydrofolate secretion, periplasmatic, no gene assigned.
- 5,6,7,8-Tetrahydrofolate [extracellular space] ⇌ 5,6,7,8-Tetrahydrofolate [periplasm]. 5,6,7,8-Tetrahydrofolate diffusion extracellular to periplasm, no gene assigned.
- Thiamin [extracellular space] ⇌ Thiamin [periplasm]. Thiamin diffusion extracellular to periplasm, no gene assigned.
- ATP [cytosol] + Water [cytosol] + Thiamin [periplasm] → ADP [cytosol] + proton [cytosol] + hydrogenphosphate [cytosol] + Thiamin [cytosol]. thiamine transport via ABC system, periplasmatic, no gene assigned.
- proton [cytosol] + Thiamin [periplasm] ⇌ proton [periplasm] + Thiamin [cytosol]. Thiamine Transport in via Proton Antiport, periplasmatic, no gene assigned.
- L-threonine [extracellular space] ⇌ L-threonine [periplasm]. L-threonine diffusion extracellular to periplasm, no gene assigned.
- proton [periplasm] + L-threonine [periplasm] ⇌ proton [cytosol] + L-threonine [cytosol]. L-threonine reversible transport via proton symport, periplasmatic, no gene assigned.
- thiomethyl-sulphoxide-conjugate-acetaminophen [cytosol] → thiomethyl-sulphoxide-conjugate-acetaminophen [periplasm]. beta-glucuronidase reaction product export thiomethyl-sulphoxide-conjugate-acetaminophen, periplasmatic, no gene assigned.
- thiomethyl-sulphoxide-conjugate-acetaminophen [extracellular space] ⇌ thiomethyl-sulphoxide-conjugate-acetaminophen [periplasm]. thiomethyl-sulphoxide-conjugate-acetaminophen diffusion extracellular to periplasm, no gene assigned.
- Thymidine [extracellular space] ⇌ Thymidine [periplasm]. Thymidine diffusion extracellular to periplasm, no gene assigned.
- proton [periplasm] + Thymidine [periplasm] ⇌ proton [cytosol] + Thymidine [cytosol]. Thymidine Transport in via Proton Symport Reversible, periplasmatic, no gene assigned.
- Tolfenamic Acid 1A [cytosol] → Tolfenamic Acid 1A [periplasm]. beta-glucuronidase reaction product export Tolfenamic Acid 1A, periplasmatic, no gene assigned.
- Tolfenamic Acid 1A [extracellular space] ⇌ Tolfenamic Acid 1A [periplasm]. Tolfenamic Acid 1A diffusion extracellular to periplasm, no gene assigned.
- Tolfenamic Acid 1B [cytosol] → Tolfenamic Acid 1B [periplasm]. beta-glucuronidase reaction product export Tolfenamic Acid 1B, periplasmatic, no gene assigned.
- Tolfenamic Acid 1B [extracellular space] ⇌ Tolfenamic Acid 1B [periplasm]. Tolfenamic Acid 1B diffusion extracellular to periplasm, no gene assigned.
- Tolfenamic Acid 1X [cytosol] → Tolfenamic Acid 1X [periplasm]. beta-glucuronidase reaction product export Tolfenamic Acid 1X, periplasmatic, no gene assigned.
- Tolfenamic Acid 1X [extracellular space] ⇌ Tolfenamic Acid 1X [periplasm]. Tolfenamic Acid 1X diffusion extracellular to periplasm, no gene assigned.
- Tolfenamic Acid 2A [cytosol] → Tolfenamic Acid 2A [periplasm]. beta-glucuronidase reaction product export Tolfenamic Acid 2A, periplasmatic, no gene assigned.
- Tolfenamic Acid 2A [extracellular space] ⇌ Tolfenamic Acid 2A [periplasm]. Tolfenamic Acid 2A diffusion extracellular to periplasm, no gene assigned.
- Tolfenamic Acid 2 [cytosol] → Tolfenamic Acid 2 [periplasm]. beta-glucuronidase reaction product export Tolfenamic Acid 2, periplasmatic, no gene assigned.
- Tolfenamic Acid 2 [extracellular space] ⇌ Tolfenamic Acid 2 [periplasm]. Tolfenamic Acid 2 diffusion extracellular to periplasm, no gene assigned.
- Tolfenamic Acid 3 [cytosol] → Tolfenamic Acid 3 [periplasm]. beta-glucuronidase reaction product export Tolfenamic Acid 3, periplasmatic, no gene assigned.
- Tolfenamic Acid 3 [extracellular space] ⇌ Tolfenamic Acid 3 [periplasm]. Tolfenamic Acid 3 diffusion extracellular to periplasm, no gene assigned.
- Tolfenamic Acid 4 [cytosol] → Tolfenamic Acid 4 [periplasm]. beta-glucuronidase reaction product export Tolfenamic Acid 4, periplasmatic, no gene assigned.
- Tolfenamic Acid 4 [extracellular space] ⇌ Tolfenamic Acid 4 [periplasm]. Tolfenamic Acid 4 diffusion extracellular to periplasm, no gene assigned.
- N-(2-Hydroxymethyl-3-Chlorophenyl)-Anthranilic Acid [extracellular space] ⇌ N-(2-Hydroxymethyl-3-Chlorophenyl)-Anthranilic Acid [periplasm]. N-(2-Hydroxymethyl-3-Chlorophenyl)-Anthranilic Acid  diffusion extracellular to periplasm, no gene assigned.
- proton [periplasm] + N-(2-Hydroxymethyl-3-Chlorophenyl)-Anthranilic Acid [periplasm] → proton [cytosol] + N-(2-Hydroxymethyl-3-Chlorophenyl)-Anthranilic Acid [cytosol]. Glucuronate transport in via proton symport N-(2-Hydroxymethyl-3-Chlorophenyl)-Anthranilic Acid, periplasmatic, no gene assigned.
- N-(2-Hydroxymethyl-3-Chloro-4-Hydroxyphenyl)-Anthranilic Acid [extracellular space] ⇌ N-(2-Hydroxymethyl-3-Chloro-4-Hydroxyphenyl)-Anthranilic Acid [periplasm]. N-(2-Hydroxymethyl-3-Chloro-4-Hydroxyphenyl)-Anthranilic Acid  diffusion extracellular to periplasm, no gene assigned.
- proton [periplasm] + N-(2-Hydroxymethyl-3-Chloro-4-Hydroxyphenyl)-Anthranilic Acid [periplasm] → proton [cytosol] + N-(2-Hydroxymethyl-3-Chloro-4-Hydroxyphenyl)-Anthranilic Acid [cytosol]. Glucuronate transport in via proton symport N-(2-Hydroxymethyl-3-Chloro-4-Hydroxyphenyl)-Anthranilic Acid, periplasmatic, no gene assigned.
- N-(2-Formyl-3-Chlorophenyl) Anthranilic Acid [extracellular space] ⇌ N-(2-Formyl-3-Chlorophenyl) Anthranilic Acid [periplasm]. N-(2-Formyl-3-Chlorophenyl) Anthranilic Acid  diffusion extracellular to periplasm, no gene assigned.
- proton [periplasm] + N-(2-Formyl-3-Chlorophenyl) Anthranilic Acid [periplasm] → proton [cytosol] + N-(2-Formyl-3-Chlorophenyl) Anthranilic Acid [cytosol]. Glucuronate transport in via proton symport N-(2-Formyl-3-Chlorophenyl) Anthranilic Acid, periplasmatic, no gene assigned.
- Tolfenamic Acid M4A [extracellular space] ⇌ Tolfenamic Acid M4A [periplasm]. Tolfenamic Acid M4A diffusion extracellular to periplasm, no gene assigned.
- proton [periplasm] + Tolfenamic Acid M4A [periplasm] → proton [cytosol] + Tolfenamic Acid M4A [cytosol]. Glucuronate transport in via proton symport Tolfenamic Acid M4A, periplasmatic, no gene assigned.
- N-(2-Methyl-3- Chloro-4-Hydroxyphenyl)-Anthranilic Acid [extracellular space] ⇌ N-(2-Methyl-3- Chloro-4-Hydroxyphenyl)-Anthranilic Acid [periplasm]. N-(2-Methyl-3- Chloro-4-Hydroxyphenyl)-Anthranilic Acid  diffusion extracellular to periplasm, no gene assigned.
- proton [periplasm] + N-(2-Methyl-3- Chloro-4-Hydroxyphenyl)-Anthranilic Acid [periplasm] → proton [cytosol] + N-(2-Methyl-3- Chloro-4-Hydroxyphenyl)-Anthranilic Acid [cytosol]. Glucuronate transport in via proton symport N-(2-Methyl-3- Chloro-4-Hydroxyphenyl)-Anthranilic Acid, periplasmatic, no gene assigned.
- Tolfenamic Acid M5A [extracellular space] ⇌ Tolfenamic Acid M5A [periplasm]. Tolfenamic Acid M5A diffusion extracellular to periplasm, no gene assigned.
- proton [periplasm] + Tolfenamic Acid M5A [periplasm] → proton [cytosol] + Tolfenamic Acid M5A [cytosol]. Glucuronate transport in via proton symport Tolfenamic Acid M5A, periplasmatic, no gene assigned.
- Tolfenamic Acid M5B [extracellular space] ⇌ Tolfenamic Acid M5B [periplasm]. Tolfenamic Acid M5B diffusion extracellular to periplasm, no gene assigned.
- proton [periplasm] + Tolfenamic Acid M5B [periplasm] → proton [cytosol] + Tolfenamic Acid M5B [cytosol]. Glucuronate transport in via proton symport Tolfenamic Acid M5B, periplasmatic, no gene assigned.
- N-(2-Methyl-3-Chloro-5-Hydroxyphenyl)-Anthranilic Acid [extracellular space] ⇌ N-(2-Methyl-3-Chloro-5-Hydroxyphenyl)-Anthranilic Acid [periplasm]. N-(2-Methyl-3-Chloro-5-Hydroxyphenyl)-Anthranilic Acid  diffusion extracellular to periplasm, no gene assigned.
- proton [periplasm] + N-(2-Methyl-3-Chloro-5-Hydroxyphenyl)-Anthranilic Acid [periplasm] → proton [cytosol] + N-(2-Methyl-3-Chloro-5-Hydroxyphenyl)-Anthranilic Acid [cytosol]. Glucuronate transport in via proton symport N-(2-Methyl-3-Chloro-5-Hydroxyphenyl)-Anthranilic Acid, periplasmatic, no gene assigned.
- N-(2-Methyl-3-Chloro-5-Hydroxyphenyl)-Anthranilic Acid [cytosol] → N-(2-Methyl-3-Chloro-5-Hydroxyphenyl)-Anthranilic Acid [periplasm]. beta-glucuronidase reaction product export N-(2-Methyl-3-Chloro-5-Hydroxyphenyl)-Anthranilic Acid, periplasmatic, no gene assigned.
- N-(2-Carboxy-3-Chlorophenyl)-Anthranilic Acid [extracellular space] ⇌ N-(2-Carboxy-3-Chlorophenyl)-Anthranilic Acid [periplasm]. N-(2-Carboxy-3-Chlorophenyl)-Anthranilic Acid  diffusion extracellular to periplasm, no gene assigned.
- proton [periplasm] + N-(2-Carboxy-3-Chlorophenyl)-Anthranilic Acid [periplasm] → proton [cytosol] + N-(2-Carboxy-3-Chlorophenyl)-Anthranilic Acid [cytosol]. Glucuronate transport in via proton symport N-(2-Carboxy-3-Chlorophenyl)-Anthranilic Acid, periplasmatic, no gene assigned.
- N-(2-Methyl-3-Chloro-4-Metoxyphenyl)-Anthranilic Acid [extracellular space] ⇌ N-(2-Methyl-3-Chloro-4-Metoxyphenyl)-Anthranilic Acid [periplasm]. N-(2-Methyl-3-Chloro-4-Metoxyphenyl)-Anthranilic Acid  diffusion extracellular to periplasm, no gene assigned.
- proton [periplasm] + N-(2-Methyl-3-Chloro-4-Metoxyphenyl)-Anthranilic Acid [periplasm] → proton [cytosol] + N-(2-Methyl-3-Chloro-4-Metoxyphenyl)-Anthranilic Acid [cytosol]. Glucuronate transport in via proton symport N-(2-Methyl-3-Chloro-4-Metoxyphenyl)-Anthranilic Acid, periplasmatic, no gene assigned.
- Tolfenamic Acid [cytosol] → Tolfenamic Acid [periplasm]. beta-glucuronidase reaction product export Tolfenamic Acid, periplasmatic, no gene assigned.
- Tolfenamic Acid [extracellular space] ⇌ Tolfenamic Acid [periplasm]. Tolfenamic Acid diffusion extracellular to periplasm, no gene assigned.
- Telmisartan Glucuronide [extracellular space] ⇌ Telmisartan Glucuronide [periplasm]. Telmisartan Glucuronide diffusion extracellular to periplasm, no gene assigned.
- proton [periplasm] + Telmisartan Glucuronide [periplasm] → proton [cytosol] + Telmisartan Glucuronide [cytosol]. Glucuronate transport in via proton symport Telmisartan Glucuronide, periplasmatic, no gene assigned.
- Telmisartan [cytosol] → Telmisartan [periplasm]. beta-glucuronidase reaction product export Telmisartan, periplasmatic, no gene assigned.
- Telmisartan [extracellular space] ⇌ Telmisartan [periplasm]. Telmisartan diffusion extracellular to periplasm, no gene assigned.
- thiomethyl-conjugate-acetaminophen [cytosol] → thiomethyl-conjugate-acetaminophen [periplasm]. beta-glucuronidase reaction product export thiomethyl-conjugate-acetaminophen, periplasmatic, no gene assigned.
- thiomethyl-conjugate-acetaminophen [extracellular space] ⇌ thiomethyl-conjugate-acetaminophen [periplasm]. thiomethyl-conjugate-acetaminophen diffusion extracellular to periplasm, no gene assigned.
- Trimethylamine N-oxide [extracellular space] ⇌ Trimethylamine N-oxide [periplasm]. Trimethylamine N-oxide diffusion extracellular to periplasm, no gene assigned.
- trimethylamine [extracellular space] ⇌ trimethylamine [periplasm]. trimethylamine diffusion extracellular to periplasm, no gene assigned.
- Tolcapone N-Acetyl Amino Glucuronide [extracellular space] ⇌ Tolcapone N-Acetyl Amino Glucuronide [periplasm]. Tolcapone N-Acetyl Amino Glucuronide diffusion extracellular to periplasm, no gene assigned.
- proton [periplasm] + Tolcapone N-Acetyl Amino Glucuronide [periplasm] → proton [cytosol] + Tolcapone N-Acetyl Amino Glucuronide [cytosol]. Glucuronate transport in via proton symport Tolcapone N-Acetyl Amino Glucuronide, periplasmatic, no gene assigned.
- Tolcapone N-Acetyl Amino Metabolite [cytosol] → Tolcapone N-Acetyl Amino Metabolite [periplasm]. beta-glucuronidase reaction product export Tolcapone N-Acetyl Amino Metabolite, periplasmatic, no gene assigned.
- Tolcapone N-Acetyl Amino Metabolite [extracellular space] ⇌ Tolcapone N-Acetyl Amino Metabolite [periplasm]. Tolcapone N-Acetyl Amino Metabolite diffusion extracellular to periplasm, no gene assigned.
- Tolcapone Amine Glucuronide [extracellular space] ⇌ Tolcapone Amine Glucuronide [periplasm]. Tolcapone Amine Glucuronide diffusion extracellular to periplasm, no gene assigned.
- proton [periplasm] + Tolcapone Amine Glucuronide [periplasm] → proton [cytosol] + Tolcapone Amine Glucuronide [cytosol]. Glucuronate transport in via proton symport Tolcapone Amine Glucuronide, periplasmatic, no gene assigned.
- Tolcapone Amine Derivative [cytosol] → Tolcapone Amine Derivative [periplasm]. beta-glucuronidase reaction product export Tolcapone Amine Derivative, periplasmatic, no gene assigned.
- Tolcapone Amine Derivative [extracellular space] ⇌ Tolcapone Amine Derivative [periplasm]. Tolcapone Amine Derivative diffusion extracellular to periplasm, no gene assigned.
- Tolcapone 3-Beta-D-Glucuronide [extracellular space] ⇌ Tolcapone 3-Beta-D-Glucuronide [periplasm]. Tolcapone 3-Beta-D-Glucuronide diffusion extracellular to periplasm, no gene assigned.
- proton [periplasm] + Tolcapone 3-Beta-D-Glucuronide [periplasm] → proton [cytosol] + Tolcapone 3-Beta-D-Glucuronide [cytosol]. Glucuronate transport in via proton symport Tolcapone 3-Beta-D-Glucuronide, periplasmatic, no gene assigned.
- Tolcapone [cytosol] → Tolcapone [periplasm]. beta-glucuronidase reaction product export Tolcapone?Ñ?è, periplasmatic, no gene assigned.
- Tolcapone [extracellular space] ⇌ Tolcapone [periplasm]. Tolcapone?Ñ?è diffusion extracellular to periplasm, no gene assigned.
- Tempol Hydroxylamine [cytosol] → Tempol Hydroxylamine [periplasm]. beta-glucuronidase reaction product export Tempol Hydroxylamine, periplasmatic, no gene assigned.
- Tempol Hydroxylamine [extracellular space] ⇌ Tempol Hydroxylamine [periplasm]. Tempol Hydroxylamine diffusion extracellular to periplasm, no gene assigned.
- Tempol 1-O-Glucuronide And 4-O-Glucoside [extracellular space] ⇌ Tempol 1-O-Glucuronide And 4-O-Glucoside [periplasm]. Tempol 1-O-Glucuronide And 4-O-Glucoside diffusion extracellular to periplasm, no gene assigned.
- proton [periplasm] + Tempol 1-O-Glucuronide And 4-O-Glucoside [periplasm] → proton [cytosol] + Tempol 1-O-Glucuronide And 4-O-Glucoside [cytosol]. Glucuronate transport in via proton symport Tempol 1-O-Glucuronide And 4-O-Glucoside, periplasmatic, no gene assigned.
- Tempol 4-O-Glucuronide [extracellular space] ⇌ Tempol 4-O-Glucuronide [periplasm]. Tempol 4-O-Glucuronide diffusion extracellular to periplasm, no gene assigned.
- proton [periplasm] + Tempol 4-O-Glucuronide [periplasm] → proton [cytosol] + Tempol 4-O-Glucuronide [cytosol]. Glucuronate transport in via proton symport Tempol 4-O-Glucuronide, periplasmatic, no gene assigned.
- Tempol 4-O-Glucoside [cytosol] → Tempol 4-O-Glucoside [periplasm]. beta-glucuronidase reaction product export Tempol 4-O-Glucoside, periplasmatic, no gene assigned.
- Tempol 4-O-Glucoside [extracellular space] ⇌ Tempol 4-O-Glucoside [periplasm]. Tempol 4-O-Glucoside diffusion extracellular to periplasm, no gene assigned.
- Trehalose [extracellular space] ⇌ Trehalose [periplasm]. Trehalose diffusion extracellular to periplasm, no gene assigned.
- Phosphoenolpyruvate [cytosol] + Trehalose [periplasm] → Pyruvate [cytosol] + alpha,alpha-Trehalose 6-phosphate [cytosol]. trehalose transport via PEP:Pyr PTS, periplasmatic (EC 2.7.1.69), no gene assigned.
- L-tryptophan [extracellular space] ⇌ L-tryptophan [periplasm]. L-tryptophan diffusion extracellular to periplasm, no gene assigned.
- proton [periplasm] + L-tryptophan [periplasm] ⇌ proton [cytosol] + L-tryptophan [cytosol]. L-tryptophan reversible transport via proton symport, periplasmatic, no gene assigned.
- thiomethyl-sulphoxide-acetaminophen-glucuronide [extracellular space] ⇌ thiomethyl-sulphoxide-acetaminophen-glucuronide [periplasm]. thiomethyl-sulphoxide-acetaminophen-glucuronide diffusion extracellular to periplasm, no gene assigned.
- proton [periplasm] + thiomethyl-sulphoxide-acetaminophen-glucuronide [periplasm] → proton [cytosol] + thiomethyl-sulphoxide-acetaminophen-glucuronide [cytosol]. Glucuronate transport in via proton symport thiomethyl-sulphoxide-acetaminophen-glucuronide, periplasmatic, no gene assigned.
- thiosulfate(2-) [extracellular space] ⇌ thiosulfate(2-) [periplasm]. thiosulfate(2-) diffusion extracellular to periplasm, no gene assigned.
- ATP [cytosol] + Water [cytosol] + thiosulfate(2-) [periplasm] → ADP [cytosol] + proton [cytosol] + hydrogenphosphate [cytosol] + thiosulfate(2-) [cytosol]. thiosulfate transport via ABC system, periplasmatic (EC 3.6.3.25), no gene assigned.
- tetradecanoate (n-C14:0) [extracellular space] ⇌ tetradecanoate (n-C14:0) [periplasm]. tetradecanoate (n-C14:0) diffusion extracellular to periplasm, no gene assigned.
- proton [periplasm] + tetradecanoate (n-C14:0) [periplasm] → proton [cytosol] + tetradecanoate (n-C14:0) [cytosol]. Tetradecanoate transport via proton symport, periplasmatic, no gene assigned.
- L-tyrosine [extracellular space] ⇌ L-tyrosine [periplasm]. L-tyrosine diffusion extracellular to periplasm, no gene assigned.
- proton [periplasm] + L-tyrosine [periplasm] ⇌ proton [cytosol] + L-tyrosine [cytosol]. L-tyrosine reversible transport via proton symport, periplasmatic, no gene assigned.
- uracil [extracellular space] ⇌ uracil [periplasm]. uracil diffusion extracellular to periplasm, no gene assigned.
- proton [periplasm] + uracil [periplasm] → proton [cytosol] + uracil [cytosol]. uracil transport in via proton symport, periplasmatic, no gene assigned.
- Uridine [extracellular space] ⇌ Uridine [periplasm]. Uridine diffusion extracellular to periplasm, no gene assigned.
- proton [periplasm] + Uridine [periplasm] ⇌ proton [cytosol] + Uridine [cytosol]. Uridine Transport in via Proton Symport Reversible, periplasmatic, no gene assigned.
- L-valine [extracellular space] ⇌ L-valine [periplasm]. L-valine diffusion extracellular to periplasm, no gene assigned.
- ATP [cytosol] + Water [cytosol] + L-valine [periplasm] → ADP [cytosol] + proton [cytosol] + hydrogenphosphate [cytosol] + L-valine [cytosol]. L-valine transport via ABC system, periplasmatic, no gene assigned.
- proton [periplasm] + L-valine [periplasm] ⇌ proton [cytosol] + L-valine [cytosol]. L-valine reversible transport via proton symport, periplasmatic, no gene assigned.
- Xanthine [extracellular space] ⇌ Xanthine [periplasm]. Xanthine diffusion extracellular to periplasm, no gene assigned.
- proton [periplasm] + Xanthine [periplasm] → proton [cytosol] + Xanthine [cytosol]. xanthine transport in via proton symport, periplasmatic, no gene assigned.
- xanthosine [extracellular space] ⇌ xanthosine [periplasm]. xanthosine diffusion extracellular to periplasm, no gene assigned.
- proton [periplasm] + xanthosine [periplasm] ⇌ proton [cytosol] + xanthosine [cytosol]. Xanthosine transport via proton symport (periplasm), periplasmatic, no gene assigned.
- aldehydo-D-xylose [extracellular space] ⇌ aldehydo-D-xylose [periplasm]. aldehydo-D-xylose diffusion extracellular to periplasm, no gene assigned.
- ATP [cytosol] + Water [cytosol] + aldehydo-D-xylose [periplasm] → ADP [cytosol] + proton [cytosol] + hydrogenphosphate [cytosol] + aldehydo-D-xylose [cytosol]. D-xylose transport via ABC system, periplasmatic, no gene assigned.
- aldehydo-D-xylose [periplasm] ⇌ aldehydo-D-xylose [cytosol]. D-Xylose Reversible Transport, periplasmatic, no gene assigned.
- Zinc [extracellular space] ⇌ Zinc [periplasm]. Zinc diffusion extracellular to periplasm, no gene assigned.
- ATP [cytosol] + Water [cytosol] + Zinc [periplasm] → ADP [cytosol] + proton [cytosol] + hydrogenphosphate [cytosol] + Zinc [cytosol]. zinc transport via ABC system, periplasmatic (EC 3.6.3.5), no gene assigned.